A KEGG organism pathway
Organism: Chlamydia trachomatis F/11-96 (Prokaryotes > Bacteria > Chlamydiota > Chlamydia)
Derived from the reference map by orthology, which does not show that the pathway is active here.

Reactions
* L-Aspartate => 4-Phospho-L-aspartate. ATP + L-Aspartate <=> ADP + 4-Phospho-L-aspartate (R00480, EC 2.7.2.4). Catalysed by aspartate kinase: O173_01990.
* 4-Phospho-L-aspartate => L-Aspartate 4-semialdehyde. L-Aspartate 4-semialdehyde + Orthophosphate + NADP+ <=> 4-Phospho-L-aspartate + NADPH + H+ (R02291, EC 1.2.1.11). Catalysed by aspartate-semialdehyde dehydrogenase: O173_01995.
* Glycine <=> L-Serine. 5,10-Methylenetetrahydrofolate + Glycine + H2O <=> Tetrahydrofolate + L-Serine (R00945, EC 2.1.2.1). Catalysed by glycine hydroxymethyltransferase: O173_02365.
* Dihydrolipoylprotein => Lipoylprotein. Dihydrolipoylprotein + NAD+ <=> Lipoylprotein + NADH + H+ (R03815, EC 1.8.1.4). Catalysed by dihydrolipoyl dehydrogenase: O173_03075.
* L-Serine => Phosphatidylserine. CDP-diacylglycerol + L-Serine <=> CMP + Phosphatidylserine (R01800, EC 2.7.8.8). Catalysed by CDP-diacylglycerol---serine O-phosphatidyltransferase: O173_04625.
* L-Serine => L-Tryptophan. L-Serine + Indoleglycerol phosphate <=> L-Tryptophan + D-Glyceraldehyde 3-phosphate + H2O (R02722, EC 4.2.1.20). Catalysed by tryptophan synthase alpha chain: O173_00920; tryptophan synthase beta chain: O173_00915.
* 2-Phospho-D-glycerate <=> 3-Phospho-D-glycerate (R01518, EC 5.4.2.11). Catalysed by 2,3-bisphosphoglycerate-dependent phosphoglycerate mutase: O173_04005.

Other genes on the map
* O173_01525: glycine cleavage system protein H [K02437]

This pathway is Glycine, serine and threonine metabolism - Chlamydia trachomatis F/11-96.
KEGG pathway ctch00260
Class: Metabolism > Amino acid metabolism
